A KEGG organism pathway
Organism: Escherichia coli O7:K1 IAI39 (ExPEC) (Prokaryotes > Bacteria > Enterobacteria > Escherichia)
Genes are placed on KEGG's reference pathway by orthology. The organism may not use every step.

## Reactions
- Cyclohexane-1-carboxylate => trans-4-Hydroxycyclohexanecarboxylate. Cyclohexane-1-carboxylate + 2 Reduced ferredoxin + Oxygen + 2 H+ <=> trans-4-Hydroxycyclohexanecarboxylate + 2 Oxidized ferredoxin + H2O (R13327, EC 1.14.15.40). Catalysed by 3-phenylpropionate/trans-cinnamate dioxygenase ferredoxin reductase component: hcaD (ECIAI39_2743); ferredoxin, 2Fe-2S: fdx (ECIAI39_2726).
- 2-Hydroxy-2,4-pentadienoate => 4-Hydroxy-2-oxopentanoate. 2-Hydroxy-2,4-pentadienoate + H2O <=> 4-Hydroxy-2-oxopentanoate (R02601, EC 4.2.1.80). Catalysed by 2-keto-4-pentenoate hydratase: mhpD (ECIAI39_0328).
- 4-Hydroxy-2-oxopentanoate => Acetaldehyde + Pyruvate. Acetaldehyde + Pyruvate <=> 4-Hydroxy-2-oxopentanoate (R00750, EC 4.1.3.39). Catalysed by 4-hydroxy 2-oxovalerate aldolase: mhpE (ECIAI39_0326).
- Acetaldehyde <=> Acetyl-CoA. Acetaldehyde + CoA + NAD+ <=> Acetyl-CoA + NADH + H+ (R00228, EC 1.2.1.10). Catalysed by acetaldehyde dehydrogenase: mhpF (ECIAI39_0327).
- 2-Hydroxymuconate <=> gamma-Oxalocrotonate (R03966, EC 5.3.2.6). Catalysed by 4-oxalocrotonate tautomerase: ydcE (ECIAI39_1723).
- 3-Oxoadipyl-CoA => Succinyl-CoA + Acetyl-CoA. Succinyl-CoA + Acetyl-CoA <=> CoA + 3-Oxoadipyl-CoA (R00829, EC 2.3.1.16). Catalysed by acetyl-CoA acyltransferase: yfcY (ECIAI39_2494), fadA (ECIAI39_3150).
- 3-Hydroxypimeloyl-CoA => 3-Oxopimeloyl-CoA. 3-Hydroxypimeloyl-CoA + NAD+ <=> 3-Oxopimeloyl-CoA + NADH + H+ (R05305, EC 1.1.1.35). Catalysed by 3-hydroxyacyl-CoA dehydrogenase / enoyl-CoA hydratase / 3-hydroxybutyryl-CoA epimerase: yfcX (ECIAI39_2493); 3-hydroxyacyl-CoA dehydrogenase / enoyl-CoA hydratase / 3-hydroxybutyryl-CoA epimerase / enoyl-CoA isomerase: fadB (ECIAI39_3149).
- 3-Oxopimeloyl-CoA => Glutaryl-CoA. 3-Oxopimeloyl-CoA + CoA <=> Glutaryl-CoA + Acetyl-CoA (R05586, EC 2.3.1.16). Catalysed by acetyl-CoA acyltransferase: yfcY, fadA.
- Crotonoyl-CoA => (S)-3-Hydroxybutanoyl-CoA. (S)-3-Hydroxybutanoyl-CoA <=> Crotonoyl-CoA + H2O (R03026, EC 4.2.1.17). Catalysed by 3-hydroxyacyl-CoA dehydrogenase / enoyl-CoA hydratase / 3-hydroxybutyryl-CoA epimerase: yfcX; 3-hydroxyacyl-CoA dehydrogenase / enoyl-CoA hydratase / 3-hydroxybutyryl-CoA epimerase / enoyl-CoA isomerase: fadB.
- Acetoacetyl-CoA => Acetyl-CoA. 2 Acetyl-CoA <=> CoA + Acetoacetyl-CoA (R00238, EC 2.3.1.16, 2.3.1.9). Catalysed by acetyl-CoA C-acetyltransferase: atoB (ECIAI39_2362), yqeF (ECIAI39_3264); acetyl-CoA acyltransferase: yfcY, fadA.

Name of this pathway: Benzoate degradation - Escherichia coli O7:K1 IAI39 (ExPEC)
KEGG pathway ect00362
Class: Metabolism > Xenobiotics biodegradation and metabolism
